One subsystem of universe_gramneg (cdanielmachado/carveme), a genome-scale metabolic model of an organism or community that the file does not name: 13 reactions.
The model file names no subsystems; reactions are grouped by the subsystem or pathway that their identifiers have in BiGG, VMH, KEGG or MetaCyc, so a group may be only a fragment of its pathway.

1. Aminoacetaldehyde CO2 ligase  spontaneous reaction
   2-Aminomalonate semialdehyde + H+ => Aminoacetaldehyde + CO2  (cytosol)

2. ALAS
   Glycine + H+ + Succinyl-CoA <=> 5-Amino-4-oxopentanoate + CO2 + Coenzyme A  (cytosol)

3. CHOLD3
   Choline + Nicotinamide adenine dinucleotide phosphate => Betaine aldehyde + H+ + Nicotinamide adenine dinucleotide phosphate - reduced  (cytosol)

4. BEF
   Betaine aldehyde + Flavin adenine dinucleotide oxidized + H2O => Flavin adenine dinucleotide reduced + Glycine betaine + H+  (cytosol)

5. Betaine-aldehyde dehydrogenase, EC 1.2.1.8
   Betaine aldehyde + H2O + Nicotinamide adenine dinucleotide => Glycine betaine + 2 H+ + Nicotinamide adenine dinucleotide - reduced  (cytosol)

6. L-cysteine, EC 4.2.1.22, 4.4.1.1
   Hydrogen sulfide + L-Serine <=> L-Cysteine + H2O  (cytosol)

7. DABAAT, EC 2.6.1.76
   L-2,4-Diaminobutanoate + 2-Oxoglutarate + H+ => L-Aspartate 4-semialdehyde + L-Glutamate  (cytosol)

8. Glycine-cleavage complex, EC 1.4.4.2
   Glycine + H+ + Lipoylprotein S2X => S Aminomethyldihydrolipoylprotein CH6NS2X + CO2  (cytosol)

9. 2-Oxobutanoate dehydrogenase, cytosolic
   2-Oxobutanoate + Coenzyme A + Nicotinamide adenine dinucleotide => CO2 + Nicotinamide adenine dinucleotide - reduced + Propanoyl-CoA  (cytosol)

10. SERDA
   L-Serine => 2-aminoprop-2-enoate + H2O + H+  (cytosol)

11. APDH
   2-aminoprop-2-enoate + H2O + H+ => Ammonium + Pyruvate  (cytosol)

12. Serine racemase, EC 5.1.1.10, 5.1.1.18
   L-Serine <=> D-Serine  (cytosol)

13. L-serine ammonia-lyase, EC 4.3.1.15, 4.3.1.17, 4.3.1.19
   L-Serine => H+ + Ammonia + Pyruvate  (cytosol)

Subsystem: Glycine, serine and threonine metabolism